A KEGG organism pathway
Organism: Peribacillus sp. JNUCC41 (Prokaryotes > Bacteria > Bacilli > Peribacillus)
Genes are placed on KEGG's reference pathway by orthology. The organism may not use every step.
Only part of this genome's gene assignments is listed here. (part 2 of 2)

[Reaction sequence 15]
1) L-Glutamate => L-Glutamyl-tRNA(Glu). tRNA(Glu) + L-Glutamate + ATP <=> L-Glutamyl-tRNA(Glu) + Diphosphate + AMP (R05578, EC 6.1.1.24). Catalysed by nondiscriminating glutamyl-tRNA synthetase: JNUCC41_09550.
2) L-Glutamyl-tRNA(Glu) => (S)-4-Amino-5-oxopentanoate. Reaction R04109 (JNUCC41_00905), as in step 1 of reaction sequence 3.
3) (S)-4-Amino-5-oxopentanoate => 5-Aminolevulinate. Reaction R02272 (hemL, JNUCC41_12745, JNUCC41_18095), as in step 2 of reaction sequence 3.
4) 5-Aminolevulinate => Porphobilinogen. Reaction R00036 (hemB), as in step 3 of reaction sequence 3.
5) Porphobilinogen => Hydroxymethylbilane. Reaction R00084 (hemC), as in step 4 of reaction sequence 3.
6) Hydroxymethylbilane => Uroporphyrinogen III. Reaction R03165 (JNUCC41_00890, JNUCC41_01855, cobA), as in step 5 of reaction sequence 3.
7) Uroporphyrinogen III => Coproporphyrinogen III. Reaction R03197 (hemE), as in step 6 of reaction sequence 3.
8) Coproporphyrinogen III => Protoporphyrinogen IX. Coproporphyrinogen III + 2 S-Adenosyl-L-methionine <=> Protoporphyrinogen IX + 2 CO2 + 2 L-Methionine + 2 5'-Deoxyadenosine (R06895, EC 1.3.98.3). Catalysed by oxygen-independent coproporphyrinogen III oxidase: JNUCC41_26340.
9) Protoporphyrinogen IX => Protoporphyrin. Protoporphyrinogen IX + 3 Oxygen <=> Protoporphyrin + 3 Hydrogen peroxide (R03222, EC 1.3.3.4). Catalysed by protoporphyrinogen/coproporphyrinogen III oxidase: JNUCC41_10130.
10) Protoporphyrin => Heme. Protoporphyrin + Fe2+ <=> Heme + 2 H+ (R00310, EC 4.98.1.1). Catalysed by protoporphyrin/coproporphyrin ferrochelatase: hemH.

[Reaction sequence 16 (genes listed for only part of it)]
1) Cob(II)yrinate a,c diamide => Adenosyl cobyrinate a,c diamide. 2 ATP + 2 Cob(II)yrinate a,c diamide + [Reduced NADPH---hemoprotein reductase] <=> 2 Triphosphate + 2 Adenosyl cobyrinate a,c diamide + [Oxidized NADPH---hemoprotein reductase] (R12184, EC 2.5.1.17). Catalysed by cob(I)alamin adenosyltransferase: JNUCC41_08440; cob(I)alamin adenosyltransferase: JNUCC41_20265.
2) Adenosyl cobyrinate a,c diamide => Adenosyl cobyrinate hexaamide. Adenosyl cobyrinate a,c diamide + 4 L-Glutamine + 4 ATP + 4 H2O <=> Adenosyl cobyrinate hexaamide + 4 L-Glutamate + 4 Orthophosphate + 4 ADP (R05225, EC 6.3.5.10). Catalysed by adenosylcobyric acid synthase: JNUCC41_20270.
3) Adenosyl cobyrinate hexaamide => Adenosyl cobinamide. ATP + Adenosyl cobyrinate hexaamide + (R)-1-Aminopropan-2-ol <=> ADP + Orthophosphate + Adenosyl cobinamide (R07302, EC 6.3.1.10). Catalysed by adenosylcobinamide-phosphate synthase: cobD (JNUCC41_08470).
4) Adenosyl cobinamide => Adenosyl cobinamide phosphate. Adenosyl cobinamide + ATP <=> Adenosyl cobinamide phosphate + ADP (R05221, EC 2.7.1.156). Catalysed by adenosylcobinamide kinase / adenosylcobinamide-phosphate guanylyltransferase: JNUCC41_08460. Alternatively: Adenosyl cobinamide + GTP <=> Adenosyl cobinamide phosphate + GDP (R06558, EC 2.7.1.156). Catalysed by adenosylcobinamide kinase / adenosylcobinamide-phosphate guanylyltransferase: JNUCC41_08460.
  Alternative to steps 3-4: Adenosyl cobyrinate hexaamide => Adenosyl cobinamide phosphate. Adenosyl cobyrinate hexaamide + D-1-Aminopropan-2-ol O-phosphate + ATP <=> Adenosyl cobinamide phosphate + ADP + Orthophosphate (R06529, EC 6.3.1.10). Catalysed by adenosylcobinamide-phosphate synthase: cobD.
5) Adenosyl cobinamide phosphate => Adenosine-GDP-cobinamide. Adenosyl cobinamide phosphate + GTP <=> Adenosine-GDP-cobinamide + Diphosphate (R05222, EC 2.7.7.62). Catalysed by adenosylcobinamide kinase / adenosylcobinamide-phosphate guanylyltransferase: JNUCC41_08460.
6) New starting compound: Dimethylbenzimidazole => N1-(5-Phospho-alpha-D-ribosyl)-5,6-dimethylbenzimidazole. Nicotinate D-ribonucleotide + Dimethylbenzimidazole <=> Nicotinate + N1-(5-Phospho-alpha-D-ribosyl)-5,6-dimethylbenzimidazole + H+ (R04148, EC 2.4.2.21). Catalysed by nicotinate-nucleotide--dimethylbenzimidazole phosphoribosyltransferase: cobT (JNUCC41_13580).
7) N1-(5-Phospho-alpha-D-ribosyl)-5,6-dimethylbenzimidazole => alpha-Ribazole. Reaction R04594.
8) Adenosine-GDP-cobinamide + alpha-Ribazole => Cobamide coenzyme. Cobamide coenzyme + GMP <=> Adenosine-GDP-cobinamide + alpha-Ribazole (R05223, EC 2.7.8.26). Catalysed by adenosylcobinamide-GDP ribazoletransferase: cobS (JNUCC41_08455).

[Reaction sequence 17 (genes listed for only part of it)]
1) Sulfur-carrier protein => Adenylyl-[sulfur-carrier protein]. Sulfur-carrier protein + ATP <=> Adenylyl-[sulfur-carrier protein] + Diphosphate (R07459, EC 2.7.7.73). Catalysed by sulfur carrier protein ThiS adenylyltransferase: JNUCC41_08350, JNUCC41_20415.
2) Adenylyl-[sulfur-carrier protein] => Thiocarboxy-[sulfur-carrier protein]. [Enzyme]-S-sulfanylcysteine + Adenylyl-[sulfur-carrier protein] + Reduced acceptor <=> AMP + Thiocarboxy-[sulfur-carrier protein] + [Enzyme]-cysteine + Acceptor (R07461, EC 2.8.1.4). Catalysed by tRNA uracil 4-sulfurtransferase: thiI (JNUCC41_01600).
3) New starting compound: Glycine => Iminoglycine. Glycine + Oxygen <=> Iminoglycine + Hydrogen peroxide (R07463, EC 1.4.3.19). Catalysed by glycine oxidase: thiO (JNUCC41_20400).
4) 1-Deoxy-D-xylulose 5-phosphate + Iminoglycine + Thiocarboxy-[sulfur-carrier protein] => 2-[(2R,5Z)-2-Carboxy-4-methylthiazol-5(2H)-ylidene]ethyl phosphate. 1-Deoxy-D-xylulose 5-phosphate + Iminoglycine + Thiocarboxy-[sulfur-carrier protein] <=> 2-[(2R,5Z)-2-Carboxy-4-methylthiazol-5(2H)-ylidene]ethyl phosphate + Sulfur-carrier protein + 2 H2O (R10247, EC 2.8.1.10). Catalysed by thiazole synthase: JNUCC41_20410.
5) 2-[(2R,5Z)-2-Carboxy-4-methylthiazol-5(2H)-ylidene]ethyl phosphate <=> 2-(2-Carboxy-4-methylthiazol-5-yl)ethyl phosphate (R09977, EC 5.3.99.10). Catalysed by thiazole tautomerase (transcriptional regulator TenI): JNUCC41_20395.
6) New starting compound: Aminoimidazole ribotide => 4-Amino-2-methyl-5-(phosphooxymethyl)pyrimidine. Aminoimidazole ribotide + S-Adenosyl-L-methionine <=> 4-Amino-2-methyl-5-(phosphooxymethyl)pyrimidine + 5'-Deoxyadenosine + L-Methionine + Formate + CO (R03472, EC 4.1.99.17). Catalysed by phosphomethylpyrimidine synthase: thiC (JNUCC41_13000).
7) 4-Amino-2-methyl-5-(phosphooxymethyl)pyrimidine => 4-Amino-5-hydroxymethyl-2-methylpyrimidine diphosphate. ATP + 4-Amino-2-methyl-5-(phosphooxymethyl)pyrimidine <=> ADP + 4-Amino-5-hydroxymethyl-2-methylpyrimidine diphosphate (R04509, EC 2.7.4.7). Catalysed by hydroxymethylpyrimidine/phosphomethylpyrimidine kinase: thiD (JNUCC41_15615).
8) 4-Amino-5-hydroxymethyl-2-methylpyrimidine diphosphate + 2-(2-Carboxy-4-methylthiazol-5-yl)ethyl phosphate => Thiamin monophosphate. 4-Amino-5-hydroxymethyl-2-methylpyrimidine diphosphate + 2-(2-Carboxy-4-methylthiazol-5-yl)ethyl phosphate <=> Thiamin monophosphate + Diphosphate + CO2 (R10712, EC 2.5.1.3). Catalysed by thiamine-phosphate pyrophosphorylase: thiE (JNUCC41_15605).
9) Thiamin monophosphate => Thiamin diphosphate. Reaction R00617.

[Reaction sequence 18 (genes listed for only part of it)]
1) Uroporphyrinogen III => Precorrin 2. Reaction R03194 (cobA), as in step 6 of reaction sequence 4.
2) Precorrin 2 => Precorrin 3A. S-Adenosyl-L-methionine + Precorrin 2 <=> S-Adenosyl-L-homocysteine + Precorrin 3A + H+ (R03948, EC 2.1.1.130). Catalysed by precorrin-2/cobalt-factor-2 C20-methyltransferase: cobI.
3) Precorrin 3A => Precorrin 3B. Reaction R05217.
4) Precorrin 3B => Precorrin 4. Reaction R05180.
5) Precorrin 4 => Precorrin 5. S-Adenosyl-L-methionine + Precorrin 4 <=> S-Adenosyl-L-homocysteine + Precorrin 5 (R05181, EC 2.1.1.133). Catalysed by precorrin-4/cobalt-precorrin-4 C11-methyltransferase: cobM.
6) Precorrin 5 => Precorrin 6X. Reaction R05219.
7) Precorrin 6X => Precorrin 6Y. Precorrin 6Y + NADP+ <=> Precorrin 6X + NADPH + H+ (R05150, EC 1.3.1.54). Catalysed by precorrin-6A/cobalt-precorrin-6A reductase: cobK.
8) Precorrin 6Y => Precorrin 8X. 2 S-Adenosyl-L-methionine + Precorrin 6Y <=> 2 S-Adenosyl-L-homocysteine + Precorrin 8X + CO2 (R05149, EC 2.1.1.132). Catalysed by precorrin-6B C5,15-methyltransferase / cobalt-precorrin-6B C5,C15-methyltransferase: cbiE.
9) Precorrin 8X <=> Hydrogenobyrinate (R05177, EC 5.4.99.61). Catalysed by precorrin-8X/cobalt-precorrin-8 methylmutase: JNUCC41_20220.
10) Hydrogenobyrinate => Hydrogenobyrinate a,c diamide. Hydrogenobyrinate + 2 L-Glutamine + 2 ATP + 2 H2O <=> Hydrogenobyrinate a,c diamide + 2 Orthophosphate + 2 L-Glutamate + 2 ADP (R05224, EC 6.3.5.9). Catalysed by cobyrinic acid a,c-diamide synthase: JNUCC41_20250.
11) Hydrogenobyrinate a,c diamide => Cob(II)yrinate a,c diamide. Reaction R05227.

[Reaction sequence 19]
1) L-Glutamine => Carbamoyl phosphate. 2 ATP + L-Glutamine + HCO3- + H2O <=> 2 ADP + Orthophosphate + L-Glutamate + Carbamoyl phosphate (R00575, EC 6.3.5.5). Catalysed by carbamoyl-phosphate synthase large subunit: JNUCC41_14990, carB (JNUCC41_16655); carbamoyl-phosphate synthase small subunit: JNUCC41_14985, carA (JNUCC41_16650).
2) Carbamoyl phosphate => N-Carbamoyl-L-aspartate. Carbamoyl phosphate + L-Aspartate <=> Orthophosphate + N-Carbamoyl-L-aspartate (R01397, EC 2.1.3.2). Catalysed by aspartate carbamoyltransferase catalytic subunit: JNUCC41_16640.
3) N-Carbamoyl-L-aspartate => (S)-Dihydroorotate. (S)-Dihydroorotate + H2O <=> N-Carbamoyl-L-aspartate (R01993, EC 3.5.2.3). Catalysed by dihydroorotase: JNUCC41_16645, JNUCC41_20640.
4) (S)-Dihydroorotate => Orotate. (S)-Dihydroorotate + NAD+ <=> Orotate + H+ + NADH (R01869, EC 1.3.1.14). Catalysed by dihydroorotate dehydrogenase electron transfer subunit: JNUCC41_16660; dihydroorotate dehydrogenase (NAD+) catalytic subunit: JNUCC41_16665.
5) Orotate + 5-Phospho-alpha-D-ribose 1-diphosphate => Orotidine 5'-phosphate. Orotidine 5'-phosphate + Diphosphate <=> Orotate + 5-Phospho-alpha-D-ribose 1-diphosphate (R01870, EC 2.4.2.10). Catalysed by orotate phosphoribosyltransferase: JNUCC41_16675.
6) Orotidine 5'-phosphate => UMP. Orotidine 5'-phosphate <=> UMP + CO2 (R00965, EC 4.1.1.23). Catalysed by orotidine-5'-phosphate decarboxylase: pyrF (JNUCC41_16670).

[Reaction sequence 20 (genes listed for only part of it)]
1) L-Tryptophan => L-Formylkynurenine. L-Tryptophan + Oxygen <=> L-Formylkynurenine (R00678, EC 1.13.11.11). Catalysed by tryptophan 2,3-dioxygenase: kynA (JNUCC41_02750), kynA (JNUCC41_15500).
2) L-Formylkynurenine => L-Kynurenine. L-Formylkynurenine + H2O <=> Formate + L-Kynurenine (R01959, EC 3.5.1.9). Catalysed by arylformamidase: kynB (JNUCC41_02755).
3) L-Kynurenine => 3-Hydroxy-L-kynurenine. Reaction R01960.
4) 3-Hydroxy-L-kynurenine => 3-Hydroxyanthranilate. 3-Hydroxy-L-kynurenine + H2O <=> 3-Hydroxyanthranilate + L-Alanine (R02668, EC 3.7.1.3). Catalysed by kynureninase: kynU (JNUCC41_02740).
5) 3-Hydroxyanthranilate => 2-Amino-3-carboxymuconate semialdehyde. Reaction R02665.
6) 2-Amino-3-carboxymuconate semialdehyde => Quinolinate. Quinolinate + H2O <=> 2-Amino-3-carboxymuconate semialdehyde (R04293). Non-enzymatic.
7) Quinolinate => Nicotinate D-ribonucleotide. Reaction R03348 (nadC), as in step 3 of reaction sequence 6.
8) Nicotinate D-ribonucleotide => Deamino-NAD+. Reaction R03005 (nadD, JNUCC41_26415), as in step 4 of reaction sequence 6.
9) Deamino-NAD+ => NAD+. Reaction R00189 (nadE), as in step 5 of reaction sequence 6.

[Reaction sequence 21 (genes listed for only part of it)]
1) Tetrahydrofolate => 5,10-Methylenetetrahydrofolate. 5,10-Methylenetetrahydrofolate + Glycine + H2O <=> Tetrahydrofolate + L-Serine (R00945, EC 2.1.2.1). Catalysed by glycine hydroxymethyltransferase: JNUCC41_08090, JNUCC41_21675.
2) 5,10-Methylenetetrahydrofolate <=> 5,10-Methenyltetrahydrofolate. 5,10-Methylenetetrahydrofolate + NADP+ <=> 5,10-Methenyltetrahydrofolate + NADPH (R01220, EC 1.5.1.5). Catalysed by methylenetetrahydrofolate dehydrogenase (NADP+) / methenyltetrahydrofolate cyclohydrolase: folD (JNUCC41_25755).
3) 5,10-Methenyltetrahydrofolate <=> 10-Formyltetrahydrofolate. 5,10-Methenyltetrahydrofolate + H2O <=> 10-Formyltetrahydrofolate + H+ (R01655, EC 3.5.4.9). Catalysed by methylenetetrahydrofolate dehydrogenase (NADP+) / methenyltetrahydrofolate cyclohydrolase: folD.
4) 10-Formyltetrahydrofolate => Tetrahydrofolate. Reaction R00943.

[Further reactions]
  Isochorismate => 2-Succinyl-5-enolpyruvyl-6-hydroxy-3-cyclohexene-1-carboxylate. Isochorismate + 2-Oxoglutarate <=> 2-Succinyl-5-enolpyruvyl-6-hydroxy-3-cyclohexene-1-carboxylate + CO2 (R08165, EC 2.2.1.9). Catalysed by 2-succinyl-5-enolpyruvyl-6-hydroxy-3-cyclohexene-1-carboxylate synthase: menD (JNUCC41_06085).
  2-Succinyl-5-enolpyruvyl-6-hydroxy-3-cyclohexene-1-carboxylate => (1R,6R)-6-Hydroxy-2-succinylcyclohexa-2,4-diene-1-carboxylate. 2-Succinyl-5-enolpyruvyl-6-hydroxy-3-cyclohexene-1-carboxylate <=> (1R,6R)-6-Hydroxy-2-succinylcyclohexa-2,4-diene-1-carboxylate + Pyruvate (R08166, EC 4.2.99.20). Catalysed by 2-succinyl-6-hydroxy-2,4-cyclohexadiene-1-carboxylate synthase: menH (JNUCC41_06080).
  (1R,6R)-6-Hydroxy-2-succinylcyclohexa-2,4-diene-1-carboxylate => 2-Succinylbenzoate. 2-Succinylbenzoate + H2O <=> (1R,6R)-6-Hydroxy-2-succinylcyclohexa-2,4-diene-1-carboxylate (R04031, EC 4.2.1.113). Catalysed by o-succinylbenzoate synthase: menC (JNUCC41_06065), menC (JNUCC41_13740), menC (JNUCC41_19365).
  2-Succinylbenzoyl-CoA => 1,4-Dihydroxy-2-naphthoyl-CoA. 2-Succinylbenzoyl-CoA <=> 1,4-Dihydroxy-2-naphthoyl-CoA + H2O (R07263, EC 4.1.3.36). Catalysed by naphthoate synthase: menB (JNUCC41_06075), menB (JNUCC41_20360).
  D-Glucose 1-phosphate => UDP-glucose. UTP + D-Glucose 1-phosphate <=> Diphosphate + UDP-glucose (R00289, EC 2.7.7.9). Catalysed by UTP--glucose-1-phosphate uridylyltransferase: galU (JNUCC41_05475), galU (JNUCC41_13490), galU (JNUCC41_22380).
  UDP-glucose => UDP-glucuronate. UDP-glucose + H2O + 2 NAD+ <=> UDP-glucuronate + 2 NADH + 2 H+ (R00286, EC 1.1.1.22). Catalysed by UDPglucose 6-dehydrogenase: JNUCC41_22375.
  2-Oxo-3-hydroxy-4-phosphobutanoate <=> O-Phospho-4-hydroxy-L-threonine. O-Phospho-4-hydroxy-L-threonine + 2-Oxoglutarate <=> 2-Oxo-3-hydroxy-4-phosphobutanoate + L-Glutamate (R05085, EC 2.6.1.52). Catalysed by phosphoserine aminotransferase: serC (JNUCC41_14665).
  Thiamin monophosphate => Thiamine. Thiamin monophosphate + H2O <=> Thiamine + Orthophosphate (R02135, EC 3.1.3.1). Catalysed by alkaline phosphatase: JNUCC41_06465, JNUCC41_07800.
  Thiamine => Thiamin diphosphate. ATP + Thiamine <=> AMP + Thiamin diphosphate (R00619, EC 2.7.6.2). Catalysed by thiamine pyrophosphokinase: JNUCC41_16760.
  (2R)-O-Phospho-3-sulfolactate => (2R)-3-Sulfolactate. (2R)-O-Phospho-3-sulfolactate + H2O <=> (2R)-3-Sulfolactate + Orthophosphate (R05789, EC 3.1.3.71). Catalysed by 2-phosphosulfolactate phosphatase: JNUCC41_15875.
  3-Aminopropanal => beta-Alanine. 3-Aminopropanal + NAD+ + H2O <=> beta-Alanine + NADH + H+ (R00904, EC 1.2.1.3). Catalysed by aldehyde dehydrogenase (NAD+): JNUCC41_13525, JNUCC41_14060, JNUCC41_15595, JNUCC41_22885.
  8-Amino-7-(carboxyamino)nonanoate => Dethiobiotin. 8-Amino-7-(carboxyamino)nonanoate + ATP <=> Dethiobiotin + ADP + Orthophosphate (R12934, EC 6.3.3.3). Catalysed by dethiobiotin synthetase: bioD.
  [Lipoyl-carrier protein E2]-N6-octanoyl-L-lysine => Enzyme N6-(dihydrolipoyl)lysine. [Lipoyl-carrier protein E2]-N6-octanoyl-L-lysine + [Fe-S] cluster scaffold protein carrying a [4Fe-4S]2+ cluster + 2 S-Adenosyl-L-methionine + 2 Reduced [2Fe-2S] ferredoxin + 8 H+ <=> Enzyme N6-(dihydrolipoyl)lysine + [Fe-S] cluster scaffold protein + 2 Hydrogen sulfide + 4 Fe2+ + 2 L-Methionine + 2 5'-Deoxyadenosine + 2 Oxidized [2Fe-2S] ferredoxin (R12423, EC 2.8.1.8). Catalysed by lipoyl synthase: lipA.
  D-Ribose 5-phosphate + D-Glyceraldehyde 3-phosphate + L-Glutamine => Pyridoxal phosphate. D-Ribose 5-phosphate + D-Glyceraldehyde 3-phosphate + L-Glutamine <=> Pyridoxal phosphate + L-Glutamate + 3 H2O + Orthophosphate (R10089, EC 4.3.3.6). Catalysed by pyridoxal 5'-phosphate synthase pdxS subunit: pdxS (JNUCC41_22585); pyridoxal 5'-phosphate synthase pdxT subunit: pdxT (JNUCC41_22580).
  Chorismate => 4-Amino-4-deoxychorismate. Chorismate + L-Glutamine <=> 4-Amino-4-deoxychorismate + L-Glutamate (R01716, EC 2.6.1.85). Catalysed by para-aminobenzoate synthetase / 4-amino-4-deoxychorismate lyase: pabB (JNUCC41_22600).
  4-Amino-4-deoxychorismate => 4-Aminobenzoate. 4-Amino-4-deoxychorismate <=> 4-Aminobenzoate + Pyruvate (R05553, EC 4.1.3.38). Catalysed by para-aminobenzoate synthetase / 4-amino-4-deoxychorismate lyase: pabB.
  Heme => Heme O. Heme + H2O + trans,trans-Farnesyl diphosphate <=> Heme O + Diphosphate (R07411, EC 2.5.1.141). Catalysed by heme o synthase: JNUCC41_16330.
  Heme O => Heme A. Heme O + H2O + 2 Acceptor <=> Heme A + 2 Reduced acceptor (R07412, EC 1.17.99.9). Catalysed by heme a synthase: JNUCC41_16325.
  GTP => 7,8-Dihydroneopterin 3'-triphosphate. GTP + H2O <=> 7,8-Dihydroneopterin 3'-triphosphate + Formate (R00424, EC 3.5.4.16). Catalysed by GTP cyclohydrolase IA: folE.
  7,8-Dihydroneopterin 3'-triphosphate => 6-Pyruvoyltetrahydropterin. 7,8-Dihydroneopterin 3'-triphosphate <=> 6-Pyruvoyltetrahydropterin + Triphosphate (R04286, EC 4.2.3.12). Catalysed by 6-pyruvoyltetrahydropterin/6-carboxytetrahydropterin synthase: queD (JNUCC41_02215).
  4-Methyl-5-(2-phosphooxyethyl)thiazole + 4-Amino-5-hydroxymethyl-2-methylpyrimidine diphosphate => Thiamin monophosphate. 4-Amino-5-hydroxymethyl-2-methylpyrimidine diphosphate + 4-Methyl-5-(2-phosphooxyethyl)thiazole <=> Diphosphate + Thiamin monophosphate (R03223, EC 2.5.1.3). Catalysed by thiamine-phosphate pyrophosphorylase: thiE.
  NAD+ => NADP+. ATP + NAD+ <=> ADP + NADP+ (R00104, EC 2.7.1.23). Catalysed by NAD+ kinase: JNUCC41_01545, JNUCC41_15150.
  Dihydrofolate <=> Folate. Dihydrofolate + NAD+ <=> Folate + NADH + H+ (R02235, EC 1.5.1.3). Catalysed by dihydrofolate reductase: JNUCC41_24085.
  Folate => Tetrahydrofolate. Tetrahydrofolate + 2 NAD+ <=> Folate + 2 NADH + 2 H+ (R00937, EC 1.5.1.3). Catalysed by dihydrofolate reductase: JNUCC41_24085.
  Tetrahydrofolate <=> THF-L-glutamate. ATP + Tetrahydrofolate + L-Glutamate <=> ADP + Orthophosphate + THF-L-glutamate (R00942, EC 6.3.2.17). Catalysed by dihydrofolate synthase / folylpolyglutamate synthase: JNUCC41_00845.
  Folate => Tetrahydrofolate. Tetrahydrofolate + 2 NADP+ <=> Folate + 2 NADPH + 2 H+ (R00940, EC 1.5.1.3). Catalysed by dihydrofolate reductase: JNUCC41_24085.
  Dihydrofolate <=> Folate. Dihydrofolate + NADP+ <=> Folate + NADPH + H+ (R02236, EC 1.5.1.3). Catalysed by dihydrofolate reductase: JNUCC41_24085.
  UDP-glucuronate <=> UDP-D-galacturonate (R01385, EC 5.1.3.6). Catalysed by UDP-glucuronate 4-epimerase: JNUCC41_00415, JNUCC41_22360.
  Thiamine => 5-(2-Hydroxyethyl)-4-methylthiazole + 4-Amino-5-hydroxymethyl-2-methylpyrimidine. Thiamine + H2O <=> 4-Amino-5-hydroxymethyl-2-methylpyrimidine + 5-(2-Hydroxyethyl)-4-methylthiazole + H+ (R02133, EC 3.5.99.2). Catalysed by thiaminase (transcriptional activator TenA): tenA (JNUCC41_15625), tenA (JNUCC41_20375).
  4-Amino-5-hydroxymethyl-2-methylpyrimidine => 4-Amino-2-methyl-5-(phosphooxymethyl)pyrimidine. ATP + 4-Amino-5-hydroxymethyl-2-methylpyrimidine <=> ADP + 4-Amino-2-methyl-5-(phosphooxymethyl)pyrimidine (R03471, EC 2.7.1.49). Catalysed by hydroxymethylpyrimidine/phosphomethylpyrimidine kinase: thiD.
  5-(2-Hydroxyethyl)-4-methylthiazole => 4-Methyl-5-(2-phosphooxyethyl)thiazole. ATP + 5-(2-Hydroxyethyl)-4-methylthiazole <=> ADP + 4-Methyl-5-(2-phosphooxyethyl)thiazole (R04448, EC 2.7.1.50). Catalysed by hydroxyethylthiazole kinase: thiM (JNUCC41_15610).
  Enzyme N6-(dihydrolipoyl)lysine <=> Enzyme N6-(lipoyl)lysine. Enzyme N6-(dihydrolipoyl)lysine + NAD+ <=> Enzyme N6-(lipoyl)lysine + NADH + H+ (R07618, EC 1.8.1.4). Catalysed by dihydrolipoyl dehydrogenase: lpdA (JNUCC41_14325), lpdA (JNUCC41_16185), lpdA (JNUCC41_21710), lpdA (JNUCC41_21780), lpdA (JNUCC41_25680).
  Pyridoxal <=> Pyridoxal phosphate. ATP + Pyridoxal <=> ADP + Pyridoxal phosphate (R00174, EC 2.7.1.35). Catalysed by pyridoxine kinase: pdxK (JNUCC41_08370), JNUCC41_21215.
  L-Methionine => S-Adenosyl-L-methionine. Orthophosphate + Diphosphate + S-Adenosyl-L-methionine <=> ATP + L-Methionine + H2O (R00177, EC 2.5.1.6). Catalysed by S-adenosylmethionine synthetase: JNUCC41_05935.
  Nicotinate => Nicotinate D-ribonucleotide. Nicotinate D-ribonucleotide + Diphosphate + ADP + Orthophosphate <=> Nicotinate + 5-Phospho-alpha-D-ribose 1-diphosphate + ATP + H2O + H+ (R01724, EC 6.3.4.21). Catalysed by nicotinate phosphoribosyltransferase: JNUCC41_20915.
  Cob(I)alamin => Cobamide coenzyme. ATP + Cob(I)alamin <=> Triphosphate + Cobamide coenzyme (R01492, EC 2.5.1.17). Catalysed by cob(I)alamin adenosyltransferase: JNUCC41_08440; cob(I)alamin adenosyltransferase: JNUCC41_20265.
  Pyridoxine <=> Pyridoxine phosphate. ATP + Pyridoxine <=> ADP + Pyridoxine phosphate (R01909, EC 2.7.1.35). Catalysed by pyridoxine kinase: pdxK, JNUCC41_21215.
  L-Cysteine => [Enzyme]-S-sulfanylcysteine. [Enzyme]-cysteine + L-Cysteine <=> [Enzyme]-S-sulfanylcysteine + L-Alanine (R07460, EC 2.8.1.7). Catalysed by cysteine desulfurase: JNUCC41_00310, JNUCC41_00730, JNUCC41_01605.
  Reduced FMN => Dimethylbenzimidazole. Reduced FMN + Oxygen <=> Dimethylbenzimidazole + D-Erythrose 4-phosphate + H2O (R09083, EC 1.13.11.79). Catalysed by 5,6-dimethylbenzimidazole synthase: bluB (JNUCC41_11845).
  Octanoic acid => [Lipoyl-carrier protein E2]-N6-octanoyl-L-lysine. ATP + Octanoic acid + Lipoyl-carrier protein E2 <=> [Lipoyl-carrier protein E2]-N6-octanoyl-L-lysine + AMP + Diphosphate (R12429, EC 6.3.1.20). Catalysed by lipoate---protein ligase: JNUCC41_14730.
  7,8-Dihydrobiopterin => Tetrahydrobiopterin. Tetrahydrobiopterin + NADP+ <=> 7,8-Dihydrobiopterin + NADPH + H+ (R11765, EC 1.5.1.3). Catalysed by dihydrofolate reductase: JNUCC41_24085.
  THF-polyglutamate <=> THF-polyglutamate. ATP + THF-polyglutamate(n) + L-Glutamate <=> ADP + Orthophosphate + THF-polyglutamate(n+1) (R04241, EC 6.3.2.17). Catalysed by dihydrofolate synthase / folylpolyglutamate synthase: JNUCC41_00845.

The pathway described above: Biosynthesis of cofactors - Peribacillus sp. JNUCC41
KEGG pathway perj01240

[Modules complete in this genome]
  Riboflavin biosynthesis, plants and bacteria, GTP => riboflavin/FMN/FAD (M00125)
  Tetrahydrofolate biosynthesis, GTP => THF (M00126)
  Adenine ribonucleotide biosynthesis, IMP => ADP,ATP (M00049)
  Pyrimidine ribonucleotide biosynthesis, UMP => UDP/UTP,CDP/CTP (M00052)
  NAD biosynthesis, aspartate => quinolinate => NAD (M00115)
  Menaquinone biosynthesis, chorismate (+ polyprenyl-PP) => menaquinol (M00116)
  Pantothenate biosynthesis, valine/L-aspartate => pantothenate (M00119)
  Coenzyme A biosynthesis, pantothenate => CoA (M00120)
  Biotin biosynthesis, pimeloyl-ACP/CoA => biotin (M00123)
  Pimeloyl-ACP biosynthesis, BioC-BioH pathway, malonyl-ACP => pimeloyl-ACP (M00572)
  Siroheme biosynthesis, glutamyl-tRNA => siroheme (M00846)
  Lipoic acid biosynthesis, animals and bacteria, octanoyl-ACP => dihydrolipoyl-H => dihydrolipoyl-E2 (M00883)
  Molybdenum cofactor biosynthesis, GTP => molybdenum cofactor (M00880)
  Heme biosynthesis, bacteria, glutamyl-tRNA => coproporphyrin III => heme (M00926)
  Pyridoxal phosphate biosynthesis, R5P + glyceraldehyde-3P + glutamine => pyridoxal-P (M00916)
